1973156.3 (emmamglass/bacterialvaginosis_interactions): genome-scale metabolic model of Gardnerella sp. KA00735
File 1973156.3.sbml in the GitHub repository emmamglass/bacterialvaginosis_interactions.

The model has 726 reactions, 756 metabolites and 364 genes. Metabolites by compartment: cytosol 677, extracellular 79.
The model file names no subsystems; reactions are grouped by the subsystem or pathway that their identifiers have in BiGG, VMH, KEGG or MetaCyc, so a group may be only a fragment of its pathway.

Subsystems (reactions, genes):
- Reactions with no subsystem: 93, 44
- Exchange and demand reactions: 80, 0
- Transport: 71, 0
- Purine metabolism: 62, 53
- Pyrimidine metabolism: 34, 33
- Fatty acid biosynthesis: 33, 5
- Glycolysis / Gluconeogenesis: 15, 21
- Phenylalanine, tyrosine and tryptophan biosynthesis: 14, 12
- Arginine and proline metabolism: 14, 10
- Cysteine and methionine metabolism: 13, 17
- Pentose phosphate pathway: 13, 17
- Glycine, serine and threonine metabolism: 12, 11
- Nicotinate and nicotinamide metabolism: 12, 11
- One carbon pool by folate: 11, 7
- Amino sugar and nucleotide sugar metabolism: 11, 8
- Folate biosynthesis: 10, 6
- Starch and sucrose metabolism: 9, 13
- Terpenoid backbone biosynthesis: 9, 6
- Peptidoglycan biosynthesis: 8, 8
- Pantothenate and CoA biosynthesis: 8, 5
- Alanine, aspartate and glutamate metabolism: 8, 12
- Thiamine metabolism: 8, 7
- Glycerophospholipid metabolism: 7, 6
- Porphyrin and chlorophyll metabolism: 7, 10
- Drug metabolism - other enzymes: 6, 6
- Tyrosine metabolism: 5, 5
- Galactose metabolism: 5, 11
- Sphingolipid metabolism: 5, 5
- Phenylalanine metabolism: 5, 8
- Glyoxylate and dicarboxylate metabolism: 5, 3
- Lysine biosynthesis: 4, 7
- Pyruvate metabolism: 4, 4
- Streptomycin biosynthesis: 4, 5
- Fructose and mannose metabolism: 4, 4
- Selenocompound metabolism: 4, 9
- Riboflavin metabolism: 4, 4
- Glycerolipid metabolism: 4, 6
- Valine, leucine and isoleucine degradation: 4, 3
- Vitamin B6 metabolism: 4, 2
- Drug metabolism - cytochrome P450: 3, 1
- Valine, leucine and isoleucine biosynthesis: 3, 3
- Carbon fixation in photosynthetic organisms: 3, 4
- Methane metabolism: 3, 3
- Propanoate metabolism: 3, 3
- Taurine and hypotaurine metabolism: 3, 2
- D-Glutamine and D-glutamate metabolism: 3, 6
- Citrate cycle (TCA cycle): 3, 4
- Aminobenzoate degradation: 3, 3
- Chloroalkane and chloroalkene degradation: 2, 3
- Naphthalene degradation: 2, 2
- Fatty Acid Degradation: 2, 3
- superpathway of seleno-compound metabolism: 2, 2
- D-Alanine metabolism: 2, 3
- Aminoacyl-tRNA biosynthesis: 2, 4
- Nitrogen metabolism: 2, 4
- Butanoate metabolism: 2, 2
- molybdenum cofactor biosynthesis: 2, 4
- Tryptophan metabolism: 2, 3
- Glutathione metabolism: 2, 1
- Inositol phosphate metabolism: 2, 1
- Ubiquinone and other terpenoid-quinone biosynthesis: 2, 2
- Cyanoamino acid metabolism: 2, 1
- Biotin metabolism: 2, 2
- Carotenoid biosynthesis: 2, 0
- hypotaurine degradation: 2, 0
- canavanine degradation: 2, 0
- pyoverdine I biosynthesis: 2, 0
- Metabolism of xenobiotics by cytochrome P450: 1, 1
- Retinol metabolism: 1, 1
- Sulfur metabolism: 1, 1
- lactose degradation II: 1, 4
- Limonene and pinene degradation: 1, 1
- Caprolactam degradation: 1, 1
- cyanate degradation: 1, 1
- Fatty acid elongation: 1, 1
- enterobacterial common antigen biosynthesis: 1, 1
- Biosynthesis of ansamycins: 1, 2
- Butirosin and neomycin biosynthesis: 1, 1
- base-degraded thiamine salvage: 1, 1
- ribose phosphorylation: 1, 1
- Phenylpropanoid biosynthesis: 1, 1
- Ascorbate and aldarate metabolism: 1, 1
- phenazine-1-carboxylate biosynthesis: 1, 1
- Steroid hormone biosynthesis: 1, 1
- Styrene degradation: 1, 2
- Synthesis and degradation of ketone bodies: 1, 1
- Chlorocyclohexane and chlorobenzene degradation: 1, 1
- Pentose and glucuronate interconversions: 1, 1
- indole-3-acetate degradation: 1, 0
- L-methionine biosynthesis IV (archaea): 1, 0
- superpathway of ergosterol biosynthesis I: 1, 0
- superpathway of phospholipid biosynthesis I (bacteria): 1, 0
- fructoselysine and psicoselysine degradation: 1, 0
- cellulose degradation I (cellulosome): 1, 0
- nitrate reduction V (assimilatory): 1, 0
- poly(ribitol phosphate) wall teichoic acid biosynthesis I (B. subtilis): 1, 0
- nitrogen fixation I (ferredoxin): 1, 0
- hydrogen production I: 1, 0
- iron reduction and absorption: 1, 0

Biomass reaction Biomass Reaction: 0.4 Protein biosynthesis + 0.15 RNA transcription + 0.05 DNA replication + 0.05 Lipid + 0.2 Cell Wall polymer + 0.2 Cofactor Pool + 20 H2O + 20 ATP => Biomass + 20 ADP + 20 Phosphate